Phospholipid Biosynthesis CL(15:0/15:0/16:0/24:1(11Z)) (PW760659)

Organism: Escherichia coli
Category: Metabolic

Description
Phospholipids are membrane components in E. coli. The major phospholipids of E. coli are phosphatidylethanolamine, phosphatidylglycerol and cardiolipin. All phospholipids contain sn-glycerol-3-phosphate esterified with fatty acids at the sn-1 and sn-2 positions. The reaction starts from a glycerone phosphate (dihydroxyacetone phosphate) produced in glycolysis. The glycerone phosphate is transformed to a sn-glycerol 3-phosphate (glycerol 3 phosphate) by NADPH driven glycerol-3-phosphate dehydrogenase. Sn-glycerol 3-phosphate is transformed to a 1-acyl-sn-glycerol 3-phosphate(1-oleyl-2-lyso-phosphatidate , 1-palmitoylglycerol 3-phosphate , 1-stearoyl-sn-glycerol 3-phosphate). This can be achieve by a sn-glycerol-3-phosphate 1-0-acyltransferase that interacts either with a long-chain acyl-CoA or with an acyl-[acp]. The 1-acyl-sn-glycerol 3-phosphate is transformed into a 1,2-diacyl-sn-glycerol 3-phosphate through a 1-acylglycerol-3-phosphate O-acyltransferase. This compound is then converted into a CPD-diacylglycerol through a CTP (phosphatidate cytididyltransferase. CPD-diacylglycerol can be transformed either to a L-1-phosphatidylserine or a L-1-phosphatidylglycerol-phosphate through a phosphatidylserine synthase or a phosphatidylglycerophosphate synthase respectively. The L-1-phosphatidylserine transforms into L-1-phosphatidylethanolamine through a phosphatidylserine decarboxylase, o the other hand L-1-phosphatidylglycerol-phosphate gets transformed into a L-1-phosphatidyl-glycerol through a phosphatidylglycerophosphatase. These 2 products combines produce a cardiolipin and a ethanolamine. The L-1 phosphatidyl-glycerol can also interact with cardiolipin synthase resulting in a glycerol and a cardiolipin.

References
PMID 26443744